Mus musculus (alejandrocs98/masters-thesis): C5-branched dibasic acid metabolism
Organism: Mus musculus
8 reactions and 3 genes.

reaction | equation | compartment | EC | gene rule | PMID
Itaconate--CoA ligase (GDP-forming), mitochondrial | CoA + GTP + Itaconic Acid ⇌ GDP + Itaconyl Coenzyme A + Orthophosphate | mitochondrion | 6.2.1.4 | Suclg1 and Suclg2 | -
Mesaconate--CoA ligase (GDP-forming) | CoA + GTP + Mesaconate ⇌ GDP + Mesaconyl Coenzyme A + Orthophosphate | mitochondrion | - | Suclg1 and Suclg2 | -
Mesaconyl-CoA pyruvate-lyase | H2O + Mesaconyl Coenzyme A → Acetyl Coenzyme A + Pyruvate | mitochondrion | - | - | -
Methylglutaconase, mitochondrial | (3S)-Citramalyl Coenzyme A ⇌ H2O + Mesaconyl Coenzyme A | mitochondrion | - | - | -
L-Citramalyl-CoA hydro-lyase, mitochondrial | H2O + Itaconyl Coenzyme A ⇌ (3S)-Citramalyl Coenzyme A | mitochondrion | 4.2.1.56 | - | -
L-Citramalyl-CoA pyruvate-lyase | (3S)-Citramalyl Coenzyme A → Acetyl Coenzyme A + Pyruvate | mitochondrion | 4.1.3.25 | - | -
Itaconate  CoA ligase  ADP forming   mitochondrial | ATP + CoA + Itaconic Acid → ADP + Itaconyl Coenzyme A + Orthophosphate | mitochondrion | 6.2.1.5 | Suclg1 and Sucla2 | -
Mesaconate--CoA ligase (ADP-forming), mitochondrial | ATP + CoA + Mesaconate → ADP + Mesaconyl Coenzyme A + Orthophosphate | mitochondrion | - | Suclg1 and Sucla2 | -